Cell Envelope Biosynthesis in Veillonella montpellierensis DSM 17217
Subsystem of EMBL GEMs Veillonella montpellierensis DSM 17217, a genome-scale metabolic model of Veillonella montpellierensis DSM 17217. It holds 84 reactions and 24 genes.
The model file names no subsystems; reactions are grouped by the subsystem or pathway that their identifiers have in BiGG, VMH, KEGG or MetaCyc, so a group may be only a fragment of its pathway.

- Acetoacetyl-ACP + H+ + NADPH <=> (3R)-3-Hydroxyacyl-[acyl-carrier protein] + NADP+ in the cytosol. 3-oxoacyl-[acyl-carrier-protein] reductase (n-C4:0) (EC 1.1.1.100), encoded by WP_028257486.1.
- (3R)-3-Hydroxyacyl-[acyl-carrier protein] => But-2-enoyl-[acyl-carrier protein] + H2O in the cytosol. 3-hydroxyacyl-[acyl-carrier-protein] dehydratase (n-C4:0) (EC 4.2.1.58), encoded by WP_028258160.1.
- But-2-enoyl-[acyl-carrier protein] + H+ + NADH => Butyryl-ACP (n-C4:0ACP) + NAD+ in the cytosol. Enoyl-[acyl-carrier-protein] reductase (NADH) (n-C4:0) (EC 2.3.1.-), encoded by WP_028257484.1.
- Butyryl-ACP (n-C4:0ACP) + H+ + Malonyl-[acyl-carrier protein] => 3-Oxohexanoyl-[acyl-carrier protein] + Acyl carrier protein + CO2 in the cytosol. 3-oxoacyl-[acyl-carrier-protein] synthase (n-C6:0) (EC 2.3.1.86), encoded by WP_028257483.1 or WP_028257488.1.
- 3-Oxohexanoyl-[acyl-carrier protein] + H+ + NADPH <=> (R)-3-Hydroxyhexanoyl-[acyl-carrier protein] + NADP+ in the cytosol. 3-oxoacyl-[acyl-carrier-protein] reductase (n-C6:0) (EC 2.3.1.86), encoded by WP_028257486.1.
- (R)-3-Hydroxyhexanoyl-[acyl-carrier protein] => H2O + Trans-Hex-2-enoyl-[acyl-carrier protein] in the cytosol. 3-hydroxyacyl-[acyl-carrier-protein] dehydratase (n-C6:0) (EC 4.2.1.59), encoded by WP_028258160.1.
- H+ + NADH + Trans-Hex-2-enoyl-[acyl-carrier protein] => Hexanoyl-ACP (n-C6:0ACP) + NAD+ in the cytosol. Enoyl-[acyl-carrier-protein] reductase (NADH) (n-C6:0) (EC 2.3.1.-), encoded by WP_028257484.1.
- H+ + Hexanoyl-ACP (n-C6:0ACP) + Malonyl-[acyl-carrier protein] => 3-Oxooctanoyl-[acyl-carrier protein] + Acyl carrier protein + CO2 in the cytosol. 3-oxoacyl-[acyl-carrier-protein] synthase (n-C8:0) (EC 2.3.1.86), encoded by WP_028257483.1 or WP_028257488.1.
- 3-Oxooctanoyl-[acyl-carrier protein] + H+ + NADPH <=> (R)-3-Hydroxyoctanoyl-[acyl-carrier protein] + NADP+ in the cytosol. 3-oxoacyl-[acyl-carrier-protein] reductase (n-C8:0) (EC 2.3.1.86), encoded by WP_028257486.1.
- (R)-3-Hydroxyoctanoyl-[acyl-carrier protein] => H2O + Trans-Oct-2-enoyl-[acyl-carrier protein] in the cytosol. 3-hydroxyacyl-[acyl-carrier-protein] dehydratase (n-C8:0) (EC 4.2.1.59), encoded by WP_028258160.1.
- H+ + NADH + Trans-Oct-2-enoyl-[acyl-carrier protein] => NAD+ + Octanoyl-ACP (n-C8:0ACP) in the cytosol. Enoyl-[acyl-carrier-protein] reductase (NADH) (n-C8:0) (EC 2.3.1.-), encoded by WP_028257484.1.
- H+ + Malonyl-[acyl-carrier protein] + Octanoyl-ACP (n-C8:0ACP) => 3-Oxodecanoyl-[acyl-carrier protein] + Acyl carrier protein + CO2 in the cytosol. 3-oxoacyl-[acyl-carrier-protein] synthase (n-C10:0) (EC 2.3.1.86), encoded by WP_028257483.1 or WP_028257488.1.
- 3-Oxodecanoyl-[acyl-carrier protein] + H+ + NADPH <=> (R)-3-Hydroxydecanoyl-[acyl-carrier protein] + NADP+ in the cytosol. 3-oxoacyl-[acyl-carrier-protein] reductase (n-C10:0) (EC 2.3.1.86), encoded by WP_028257486.1.
- (R)-3-Hydroxydecanoyl-[acyl-carrier protein] => H2O + Trans-Dec-2-enoyl-[acyl-carrier protein] in the cytosol. 3-hydroxyacyl-[acyl-carrier-protein] dehydratase (n-C10:0) (EC 4.2.1.59), encoded by WP_028258160.1.
- H+ + NADH + Trans-Dec-2-enoyl-[acyl-carrier protein] => Decanoyl-ACP (n-C10:0ACP) + NAD+ in the cytosol. Enoyl-[acyl-carrier-protein] reductase (NADH) (n-C10:0) (EC 2.3.1.-), encoded by WP_028257484.1.
- Decanoyl-ACP (n-C10:0ACP) + H+ + Malonyl-[acyl-carrier protein] => 3-Oxododecanoyl-[acyl-carrier protein] + Acyl carrier protein + CO2 in the cytosol. 3-oxoacyl-[acyl-carrier-protein] synthase (n-C12:0) (EC 2.3.1.86), encoded by WP_028257483.1 or WP_028257488.1.
- 3-Oxododecanoyl-[acyl-carrier protein] + H+ + NADPH <=> (R)-3-Hydroxydodecanoyl-[acyl-carrier protein] + NADP+ in the cytosol. 3-oxoacyl-[acyl-carrier-protein] reductase (n-C12:0) (EC 2.3.1.86), encoded by WP_028257486.1.
- (R)-3-Hydroxydodecanoyl-[acyl-carrier protein] => H2O + Trans-Dodec-2-enoyl-[acyl-carrier protein] in the cytosol. 3-hydroxyacyl-[acyl-carrier-protein] dehydratase (n-C12:0) (EC 4.2.1.59), encoded by WP_028258160.1.
- H+ + NADH + Trans-Dodec-2-enoyl-[acyl-carrier protein] => Dodecanoyl-ACP (n-C12:0ACP) + NAD+ in the cytosol. Enoyl-[acyl-carrier-protein] reductase (NADH) (n-C12:0) (EC 2.3.1.-), encoded by WP_028257484.1.
- Dodecanoyl-ACP (n-C12:0ACP) + H+ + Malonyl-[acyl-carrier protein] => 3-Oxotetradecanoyl-[acyl-carrier protein] + Acyl carrier protein + CO2 in the cytosol. 3-oxoacyl-[acyl-carrier-protein] synthase (n-C14:0) (EC 2.3.1.86), encoded by WP_028257483.1 or WP_028257488.1.
- 3-Oxotetradecanoyl-[acyl-carrier protein] + H+ + NADPH <=> (R)-3-Hydroxytetradecanoyl-[acyl-carrier protein] + NADP+ in the cytosol. 3-oxoacyl-[acyl-carrier-protein] reductase (n-C14:0) (EC 2.3.1.86), encoded by WP_028257486.1.
- (R)-3-Hydroxytetradecanoyl-[acyl-carrier protein] => H2O + Trans-Tetradec-2-enoyl-[acyl-carrier protein] in the cytosol. 3-hydroxyacyl-[acyl-carrier-protein] dehydratase (n-C14:0) (EC 4.2.1.59), encoded by WP_028258160.1.
- H+ + NADH + Trans-Tetradec-2-enoyl-[acyl-carrier protein] => Myristoyl-ACP (n-C14:0ACP) + NAD+ in the cytosol. Enoyl-[acyl-carrier-protein] reductase (NADH) (n-C14:0) (EC 2.3.1.-), encoded by WP_028257484.1.
- H+ + Malonyl-[acyl-carrier protein] + Myristoyl-ACP (n-C14:0ACP) => 3-Oxohexadecanoyl-[acyl-carrier protein] + Acyl carrier protein + CO2 in the cytosol. 3-oxoacyl-[acyl-carrier-protein] synthase (n-C16:0) (EC 2.3.1.86), encoded by WP_028257483.1 or WP_028257488.1.
- 3-Oxohexadecanoyl-[acyl-carrier protein] + H+ + NADPH <=> R-3-hydroxypalmitoyl-[acyl-carrier protein] + NADP+ in the cytosol. 3-oxoacyl-[acyl-carrier-protein] reductase (n-C16:0) (EC 2.3.1.86), encoded by WP_028257486.1.
- R-3-hydroxypalmitoyl-[acyl-carrier protein] => H2O + Trans-Hexadec-2-enoyl-[acyl-carrier protein] in the cytosol. 3-hydroxyacyl-[acyl-carrier-protein] dehydratase (n-C16:0) (EC 4.2.1.59), encoded by WP_028258160.1.
- H+ + NADH + Trans-Hexadec-2-enoyl-[acyl-carrier protein] => NAD+ + Palmitoyl-ACP (n-C16:0ACP) in the cytosol. Enoyl-[acyl-carrier-protein] reductase (NADH) (n-C16:0) (EC 1.3.1.9), encoded by WP_028257484.1.
- H+ + Malonyl-[acyl-carrier protein] + Palmitoyl-ACP (n-C16:0ACP) => 3-Oxooctadecanoyl-[acyl-carrier protein] + Acyl carrier protein + CO2 in the cytosol. 3-oxoacyl-[acyl-carrier-protein] synthase (n-C18:0) (EC 2.3.1.41), encoded by WP_028257483.1 or WP_028257488.1.
- 3-Oxooctadecanoyl-[acyl-carrier protein] + H+ + NADPH <=> (R)-3-Hydroxyoctadecanoyl-[acyl-carrier protein] + NADP+ in the cytosol. 3-oxoacyl-[acyl-carrier-protein] reductase (n-C18:0) (EC 1.1.1.100), encoded by WP_028257486.1.
- (R)-3-Hydroxyoctadecanoyl-[acyl-carrier protein] => H2O + Trans-octadec-2-enoyl-[acyl-carrier protein] in the cytosol. 3-hydroxyacyl-[acyl-carrier-protein] dehydratase (n-C18:0) (EC 4.2.1.61), encoded by WP_028258160.1.
- H+ + NADH + Trans-octadec-2-enoyl-[acyl-carrier protein] => NAD+ + Octadecanoyl-ACP (n-C18:0ACP) in the cytosol. Enoyl-[acyl-carrier-protein] reductase (NADH) (n-C18:0) (EC 1.3.1.9), encoded by WP_028257484.1.
- Acyl carrier protein + ATP + Tetradecanoate (n-C14:0) => AMP + Myristoyl-ACP (n-C14:0ACP) + Diphosphate in the cytosol. Acyl-[acyl-carrier-protein] synthetase (n-C14:0) (EC 6.2.1.20), no gene assigned.
- Acyl carrier protein + ATP + Tetradecenoate (n-C14:1) => AMP + Diphosphate + Cis-tetradec-7-enoyl-[acyl-carrier protein] (n-C14:1) in the cytosol. Acyl-[acyl-carrier-protein] synthetase  (n-C14:1) (EC 6.2.1.20), no gene assigned.
- H+ + Malonyl-[acyl-carrier protein] + Cis-tetradec-7-enoyl-[acyl-carrier protein] (n-C14:1) => 3-oxo-cis-palm-9-eoyl-[acyl-carrier protein] + Acyl carrier protein + CO2 in the cytosol. 3-oxoacyl-[acyl-carrier-protein] synthase (n-C16:1) (EC 2.3.1.41), encoded by WP_028257483.1 or WP_028257488.1.
- 3-oxo-cis-palm-9-eoyl-[acyl-carrier protein] + H+ + NADPH => (R)-3-hydroxy-cis-palm-9-eoyl-[acyl-carrier protein] + NADP+ in the cytosol. 3-oxoacyl-[acyl-carrier-protein] reductase (n-C16:1) (EC 1.1.1.100), encoded by WP_028257486.1.
- (R)-3-hydroxy-cis-palm-9-eoyl-[acyl-carrier protein] => H2O + Trans-3-cis-9-palmitoleoyl-[acyl-carrier protein] in the cytosol. 3-hydroxyacyl-[acyl-carrier-protein] dehydratase (n-C16:1) (EC 4.2.1.61), encoded by WP_028258160.1.
- H+ + NADH + Trans-3-cis-9-palmitoleoyl-[acyl-carrier protein] => Cis-hexadec-9-enoyl-[acyl-carrier protein] (n-C16:1) + NAD+ in the cytosol. Enoyl-[acyl-carrier-protein] reductase (NADH) (n-C16:1) (EC 1.3.1.9), encoded by WP_028257484.1.
- H+ + Cis-hexadec-9-enoyl-[acyl-carrier protein] (n-C16:1) + Malonyl-[acyl-carrier protein] => 3-oxo-cis-vacc-11-enoyl-[acyl-carrier protein] + Acyl carrier protein + CO2 in the cytosol. 3-oxoacyl-[acyl-carrier-protein] synthase (n-C18:1) (EC 2.3.1.179), encoded by WP_028257483.1 or WP_028257488.1.
- 3-oxo-cis-vacc-11-enoyl-[acyl-carrier protein] + H+ + NADPH => (R)-3-hydroxy-cis-vacc-11-enoyl-[acyl-carrier protein] + NADP+ in the cytosol. 3-oxoacyl-[acyl-carrier-protein] reductase (n-C18:1) (EC 1.1.1.100), encoded by WP_028257486.1.
- (R)-3-hydroxy-cis-vacc-11-enoyl-[acyl-carrier protein] => H2O + Trans-3-cis-11-vacceoyl-[acyl-carrier protein] in the cytosol. 3-hydroxyacyl-[acyl-carrier-protein] dehydratase (n-C18:1) (EC 4.2.1.61), encoded by WP_028258160.1.
- H+ + NADH + Trans-3-cis-11-vacceoyl-[acyl-carrier protein] => NAD+ + Cis-octadec-11-enoyl-[acyl-carrier protein] (n-C18:1) in the cytosol. Enoyl-[acyl-carrier-protein] reductase (NADH) (n-C18:1) (EC 1.3.1.9), encoded by WP_028257484.1.
- Acyl carrier protein + ATP + Hexadecanoate (n-C16:0) => AMP + Palmitoyl-ACP (n-C16:0ACP) + Diphosphate in the cytosol. Acyl-[acyl-carrier-protein] synthetase  (n-C16:0) (EC 6.2.1.20), no gene assigned.
- Acyl carrier protein + ATP + Hexadecenoate (n-C16:1) => AMP + Cis-hexadec-9-enoyl-[acyl-carrier protein] (n-C16:1) + Diphosphate in the cytosol. Acyl-[acyl-carrier-protein] synthetase  (n-C16:1), no gene assigned.
- Acyl carrier protein + ATP + Octadecanoate (n-C18:0) => AMP + Octadecanoyl-ACP (n-C18:0ACP) + Diphosphate in the cytosol. Acyl-[acyl-carrier-protein] synthetase  (n-C18:0) (EC 6.2.1.20), no gene assigned.
- Acyl carrier protein + ATP + Dodecanoate (n-C12:0) => AMP + Dodecanoyl-ACP (n-C12:0ACP) + Diphosphate in the cytosol. Acyl-[acyl-carrier-protein] synthetase  (n-C12:0) (EC 6.2.1.), no gene assigned.
- Acyl carrier protein + ATP + Decanoate (n-C10:0) => AMP + Decanoyl-ACP (n-C10:0ACP) + Diphosphate in the cytosol. Acyl-[acyl-carrier-protein] synthetase  (n-C10:0) (EC 6.2.1.20), no gene assigned.
- Trans-Dec-2-enoyl-[acyl-carrier protein] <=> Cis-dec-3-enoyl-[acyl-carrier protein] (n-C10:1) in the cytosol. Trans-2-decenoyl-ACP isomerase, no gene assigned.
- Cis-dec-3-enoyl-[acyl-carrier protein] (n-C10:1) + H+ + Malonyl-[acyl-carrier protein] => 3-oxo-cis-dodec-5-enoyl-[acyl-carrier protein] + Acyl carrier protein + CO2 in the cytosol. 3-oxoacyl-[acyl-carrier-protein] synthase (n-C12:1) (EC 2.3.1.41), encoded by WP_028257483.1 or WP_028257488.1.
- 3-oxo-cis-dodec-5-enoyl-[acyl-carrier protein] + H+ + NADPH => (R)-3-hydroxy-cis-dodec-5-enoyl-[acyl-carrier protein] + NADP+ in the cytosol. 3-oxoacyl-[acyl-carrier-protein] reductase (n-C12:1) (EC 1.1.1.100), encoded by WP_028257486.1.
- (R)-3-hydroxy-cis-dodec-5-enoyl-[acyl-carrier protein] => H2O + Trans-3-cis-5-dodecenoyl-[acyl-carrier protein] in the cytosol. 3-hydroxyacyl-[acyl-carrier-protein] dehydratase (n-C12:1) (EC 4.2.1.61), encoded by WP_028258160.1.
- H+ + NADH + Trans-3-cis-5-dodecenoyl-[acyl-carrier protein] => Cis-dodec-5-enoyl-[acyl-carrier protein] (n-C12:1) + NAD+ in the cytosol. Enoyl-[acyl-carrier-protein] reductase (NADH) (n-C12:1) (EC 1.3.1.9), encoded by WP_028257484.1.
- Cis-dodec-5-enoyl-[acyl-carrier protein] (n-C12:1) + H+ + Malonyl-[acyl-carrier protein] => 3-oxo-cis-myristol-7-eoyl-[acyl-carrier protein] + Acyl carrier protein + CO2 in the cytosol. 3-oxoacyl-[acyl-carrier-protein] synthase (n-C14:1) (EC 2.3.1.41), encoded by WP_028257483.1 or WP_028257488.1.
- 3-oxo-cis-myristol-7-eoyl-[acyl-carrier protein] + H+ + NADPH => (R)-3-hydroxy-cis-myristol-7-eoyl-[acyl-carrier protein] + NADP+ in the cytosol. 3-oxoacyl-[acyl-carrier-protein] reductase (n-C14:1) (EC 1.1.1.100), encoded by WP_028257486.1.
- (R)-3-hydroxy-cis-myristol-7-eoyl-[acyl-carrier protein] => H2O + Trans-3-cis-7-myristoleoyl-[acyl-carrier protein] in the cytosol. 3-hydroxyacyl-[acyl-carrier-protein] dehydratase (n-C14:1) (EC 4.2.1.61), encoded by WP_028258160.1.
- H+ + NADH + Trans-3-cis-7-myristoleoyl-[acyl-carrier protein] => NAD+ + Cis-tetradec-7-enoyl-[acyl-carrier protein] (n-C14:1) in the cytosol. Enoyl-[acyl-carrier-protein] reductase (NADH) (n-C14:1) (EC 1.3.1.9), encoded by WP_028257484.1.
- 2 D-Alanine + ATP <=> ADP + D-Alanyl-D-alanine + H+ + Phosphate in the cytosol. D-alanine-D-alanine ligase (reversible) (EC 6.3.2.4), encoded by WP_028257399.1.
- D-Alanyl-D-alanine + ATP + UDP-N-acetylmuramoyl-L-alanyl-D-gamma-glutamyl-meso-2,6-diaminopimelate => ADP + H+ + Phosphate + UDP-N-acetylmuramoyl-L-alanyl-D-glutamyl-meso-2,6-diaminopimeloyl-D-alanyl-D-alanine in the cytosol. UDP-N-acetylmuramoyl-L-alanyl-D-glutamyl-meso-2,6-diaminopimeloyl-D-alanyl-D-alanine synthetase (EC 6.3.2.10), encoded by WP_028257404.1.
- Undecaprenyl phosphate + UDP-N-acetylmuramoyl-L-alanyl-D-glutamyl-meso-2,6-diaminopimeloyl-D-alanyl-D-alanine => Undecaprenyl-diphospho-N-acetylmuramoyl-L-alanyl-D-glutamyl-meso-2,6-diaminopimeloyl-D-alanyl-D-alanine + UMP in the cytosol. Phospho-N-acetylmuramoyl-pentapeptide-transferase (meso-2,6-diaminopimelate) (EC 2.7.8.13), encoded by WP_028257403.1.
- UDP-N-acetyl-D-glucosamine + Undecaprenyl-diphospho-N-acetylmuramoyl-L-alanyl-D-glutamyl-meso-2,6-diaminopimeloyl-D-alanyl-D-alanine => H+ + Undecaprenyl-diphospho-N-acetylmuramoyl-(N-acetylglucosamine)-L-ala-D-glu-meso-2,6-diaminopimeloyl-D-ala-D-ala + UDP in the cytosol. UDP-N-acetylglucosamine-N-acetylmuramyl-(pentapeptide)pyrophosphoryl-undecaprenol N-acetylglucosamine transferase (EC 2.4.1.227), encoded by WP_028256899.1 or WP_028257401.1.
- Decanoyl-CoA (n-C10:0CoA) + H2O => CoA + Decanoate (n-C10:0) + H+ in the cytosol. Fatty-acid-CoA thioesterase (decanoate) (EC 3.1.2.2), no gene assigned.
- H2O + Palmitoyl-CoA (n-C16:0CoA) => CoA + H+ + Hexadecanoate (n-C16:0) in the cytosol. Fatty-acid-CoA thioesterase (hexadecanoate) (EC 3.1.2.22), no gene assigned.
- ATP [cytosol] + CoA [cytosol] + H+ [periplasm] + Tetradecenoate (n-C14:1) [periplasm] => AMP [cytosol] + H+ [cytosol] + Diphosphate [cytosol] + Tetradecenoyl-CoA (n-C14:1CoA) [cytosol]. Fatty-acid-CoA ligase (tetradecenoate transport via vectoral Co-A coupling), no gene assigned.
- H2O + Tetradecenoyl-CoA (n-C14:1CoA) => CoA + H+ + Tetradecenoate (n-C14:1) in the cytosol. Fatty-acid-CoA thioesterase (tetradecenoate), no gene assigned.
- ATP [cytosol] + CoA [cytosol] + H+ [periplasm] + Hexadecenoate (n-C16:1) [periplasm] => AMP [cytosol] + H+ [cytosol] + Hexadecenoyl-CoA (n-C16:1CoA) [cytosol] + Diphosphate [cytosol]. Fatty-acid-CoA ligase (hexadecenoate transport via vectoral Co-A coupling), no gene assigned.
- H2O + Hexadecenoyl-CoA (n-C16:1CoA) => CoA + H+ + Hexadecenoate (n-C16:1) in the cytosol. Fatty-acid-CoA thioesterase (hexadecenoate), no gene assigned.
- Acetyl-CoA + D-Glucosamine 1-phosphate => N-Acetyl-D-glucosamine 1-phosphate + CoA + H+ in the cytosol. Glucosamine-1-phosphate N-acetyltransferase (EC 2.3.1.157), encoded by WP_028257597.1 or WP_028258241.1.
- N-Acetyl-D-glucosamine 1-phosphate + H+ + UTP => Diphosphate + UDP-N-acetyl-D-glucosamine in the cytosol. UDP-N-acetylglucosamine diphosphorylase (EC 2.7.7.23), encoded by WP_028257597.1 or WP_028258241.1.
- Phosphoenolpyruvate + UDP-N-acetyl-D-glucosamine => Phosphate + UDP-N-acetyl-3-O-(1-carboxyvinyl)-D-glucosamine in the cytosol. UDP-N-acetylglucosamine 1-carboxyvinyltransferase (EC 2.5.1.7), encoded by WP_028258145.1.
- H+ + NADPH + UDP-N-acetyl-3-O-(1-carboxyvinyl)-D-glucosamine => NADP+ + UDP-N-acetylmuramate in the cytosol. UDP-N-acetylenolpyruvoylglucosamine reductase (EC 1.3.1.98), encoded by WP_028258208.1.
- L-Alanine + ATP + UDP-N-acetylmuramate => ADP + H+ + Phosphate + UDP-N-acetylmuramoyl-L-alanine in the cytosol. UDP-N-acetylmuramoyl-L-alanine synthetase (EC 6.3.2.8), encoded by WP_028257400.1.
- ATP + D-Glutamate + UDP-N-acetylmuramoyl-L-alanine => ADP + H+ + Phosphate + UDP-N-acetylmuramoyl-L-alanyl-D-glutamate in the cytosol. UDP-N-acetylmuramoyl-L-alanyl-D-glutamate synthetase (EC 6.3.2.9), encoded by WP_028257402.1.
- Meso-2,6-Diaminoheptanedioate + ATP + UDP-N-acetylmuramoyl-L-alanyl-D-glutamate => ADP + H+ + Phosphate + UDP-N-acetylmuramoyl-L-alanyl-D-gamma-glutamyl-meso-2,6-diaminopimelate in the cytosol. UDP-N-acetylmuramoyl-L-alanyl-D-glutamyl-meso-2,6-diaminopimelate synthetase (EC 6.3.2.13), encoded by WP_028257405.1.
- D-Glucose 1-phosphate + H+ + UTP => Diphosphate + UDPglucose in the cytosol. UTP-glucose-1-phosphate uridylyltransferase (irreversible) (EC 2.7.7.9), encoded by WP_028257651.1 or WP_028258241.1.
- H2O + 2 NAD+ + UDPglucose => 3 H+ + 2 NADH + UDP-D-glucuronate in the cytosol. UDPglucose 6-dehydrogenase (EC 1.1.1.22), no gene assigned.
- D-Fructose 6-phosphate + L-Glutamine => D-Glucosamine 6-phosphate + L-Glutamate in the cytosol. Glutamine-fructose-6-phosphate transaminase (EC 2.6.1.16), encoded by WP_028256997.1.
- D-Glucosamine 1-phosphate <=> D-Glucosamine 6-phosphate in the cytosol. Phosphoglucosamine mutase (EC 5.4.2.10), encoded by WP_028257634.1 or WP_028258260.1.
- D-Glutamate <=> L-Glutamate in the cytosol. Glutamate racemase (EC 5.1.1.3), encoded by WP_028257198.1.
- 2 Undecaprenyl-diphospho-N-acetylmuramoyl-(N-acetylglucosamine)-L-ala-D-glu-meso-2,6-diaminopimeloyl-D-ala-D-ala => 2 H+ + Two linked disacharide pentapeptide murein units (uncrosslinked, middle of chain) + 2 Undecaprenyl diphosphate in the extracellular space. Murein polymerizing transglycosylase, encoded by WP_028257271.1.
- Two linked disacharide pentapeptide murein units (uncrosslinked, middle of chain) => D-Alanine + Two disacharide linked murein units, pentapeptide crosslinked tetrapeptide (A2pm->D-ala) (middle of chain) in the extracellular space. Murein crosslinking transpeptidase 1A:(A2pm->D-ala) (periplasm), encoded by WP_028257271.1.
- Two linked disacharide pentapeptide murein units (uncrosslinked, middle of chain) => D-Alanyl-D-alanine + Two disacharide linked murein units, pentapeptide corsslinked tripeptide (A2pm->A2pm) (middle of chain) in the extracellular space. Murein crosslinking transpeptidase 1B:(A2pm->A2pm) (periplasm), encoded by WP_028257271.1.
- Two linked disacharide pentapeptide murein units (uncrosslinked, middle of chain) + Undecaprenyl-diphospho-N-acetylmuramoyl-(N-acetylglucosamine)-L-ala-D-glu-meso-2,6-diaminopimeloyl-D-ala-D-ala => H+ + Three linked disacharide pentapeptide murein units (uncrosslinked, middle of chain) + Undecaprenyl diphosphate in the extracellular space. Murein polymerizing transglycosylase 2 (three linked units), encoded by WP_028257271.1.
- Three linked disacharide pentapeptide murein units (uncrosslinked, middle of chain) => 2 D-Alanine + Three disacharide linked murein units (pentapeptide crosslinked tetrapeptide (A2pm->D-ala) tetrapeptide corsslinked tetrapeptide (A2pm->D-ala)) (middle of chain) in the extracellular space. Murein crosslinking transpeptidase 1A:(A2pm->D-ala) (periplasm), encoded by WP_028257271.1.
- H2O + Undecaprenyl diphosphate => H+ + Phosphate + Undecaprenyl phosphate in the cytosol. Undecaprenyl-diphosphatase, encoded by WP_028257792.1.
- Undecaprenyl phosphate + Uridine 5''-diphospho-{beta}-4-deoxy-4-amino-L-arabinose => Undecaprenyl phosphate-4-amino-4-deoxy-L-arabinose + UDP in the cytosol. Undecaprenyl phosphate 4-amino-4-deoxy L-arabinose synthase, no gene assigned.

Genes: WP_028258160.1, WP_028257486.1, WP_028257483.1, WP_028257488.1, WP_028257399.1, WP_028257484.1, WP_028257597.1, WP_028258241.1, WP_028257651.1, WP_028256997.1, WP_028257198.1, WP_028257271.1, WP_028257403.1, WP_028257634.1, WP_028258260.1, WP_028257405.1, WP_028258145.1, WP_028256899.1, WP_028257401.1, WP_028257402.1, WP_028257400.1, WP_028258208.1, WP_028257792.1, WP_028257404.1